blankName (saracardoso/Metabolic_Models): Carnitine shuttle (peroxisomal)
Organism: Homo sapiens
8 reactions and 7 genes.

1. MAR03027
   L-carnitine [cytosol] + malonyl-carnitin [peroxisome] ⇌ L-carnitine [peroxisome] + malonyl-carnitin [cytosol]
   Evidence: PMID 14598172, 18406340, 6361812, 8132483, 1735445, 1988962, 2351134, 2355017, 7892212

2. MAR03028, EC 2.3.1.21
   CoA + malonyl-carnitin ⇌ L-carnitine + malonyl-CoA  (peroxisome)
   Genes: CPT1A or CPT1C or CPT1B
   Evidence: PMID 1735445, 1988962, 2355017, 6361812, 7892212

3. MAR03029
   L-carnitine [cytosol] + O-acetylcarnitine [peroxisome] ⇌ L-carnitine [peroxisome] + O-acetylcarnitine [cytosol]
   Genes: CRAT
   Evidence: PMID 14598172, 1735445, 18406340, 1988962, 2351134, 2355017, 6361812, 7892212, 8132483

4. MAR03030, EC 2.3.1.7
   CoA + O-acetylcarnitine ⇌ acetyl-CoA + L-carnitine  (peroxisome)
   Genes: CRAT
   Evidence: PMID 2351134, 12562770, 14598172, 2351134, 6361812, 8132483

5. MAR03033
   L-carnitine [cytosol] + L-octanoylcarnitine [peroxisome] ⇌ L-carnitine [peroxisome] + L-octanoylcarnitine [cytosol]
   Genes: SLC25A20 or SLC25A29
   Evidence: PMID 14598172, 18406340, 6361812, 8132483, 1735445, 1988962, 2351134, 2355017, 7892212

6. MAR03034, EC 2.3.1.137
   CoA + L-octanoylcarnitine ⇌ L-carnitine + octanoyl-CoA  (peroxisome)
   Genes: CROT
   Evidence: PMID 1735445, 1988962, 2355017, 6361812, 7892212

7. MAR03035
   L-carnitine [cytosol] + O-propanoylcarnitine [peroxisome] ⇌ L-carnitine [peroxisome] + O-propanoylcarnitine [cytosol]
   Genes: SLC25A20 or SLC25A29

8. MAR03037, EC 2.3.1.137
   CoA + O-propanoylcarnitine ⇌ L-carnitine + propanoyl-CoA  (peroxisome)
   Genes: CRAT
   Evidence: PMID 2351134, 12562770